Path2Models BMID000000140382: genome-scale metabolic model of Leptospira biflexa serovar Patoc (strain Patoc 1 / ATCC 23582 / Paris)
Generated automatically from KEGG and MetaCyc with the SuBliMinaL Toolbox for the Path2Models project (PMID 24180668). The file also holds 939 placeholder transport steps without genes, one for each metabolite, which are not listed.

The model has 830 reactions, 1820 metabolites and 501 genes. Metabolites by compartment: intracellular 894, extracellular 893, biomass 33.
The model assigns no subsystems; reactions are grouped by the KEGG pathway of their KEGG reaction, so a group may be only a fragment of its pathway. Arrows are two-way because the pipeline did not curate directions.

Subsystems (reactions, genes):
- Purine metabolism: 67, 54
- Glycolysis / Gluconeogenesis: 39, 32
- Pyrimidine metabolism: 39, 31
- Pyruvate metabolism: 31, 40
- Arginine and proline metabolism: 30, 20
- Cysteine and methionine metabolism: 30, 23
- Phenylalanine, tyrosine and tryptophan biosynthesis: 29, 20
- Citrate cycle (TCA cycle): 25, 28
- Glycine, serine and threonine metabolism: 25, 24
- Fatty acid biosynthesis: 25, 12
- Valine, leucine and isoleucine biosynthesis: 25, 17
- Amino sugar and nucleotide sugar metabolism: 24, 22
- Aminoacyl-tRNA biosynthesis: 24, 26
- Carbon fixation pathways in prokaryotes: 23, 42
- Valine, leucine and isoleucine degradation: 22, 26
- Alanine, aspartate and glutamate metabolism: 22, 18
- Porphyrin and chlorophyll metabolism: 21, 21
- Methane metabolism: 20, 25
- Folate biosynthesis: 20, 14
- Galactose metabolism: 19, 11
- Fatty acid degradation: 19, 16
- Nitrogen metabolism: 19, 13
- Carbon fixation in photosynthetic organisms: 18, 15
- Glyoxylate and dicarboxylate metabolism: 18, 23
- One carbon pool by folate: 18, 12
- Pantothenate and CoA biosynthesis: 17, 17
- Terpenoid backbone biosynthesis: 16, 14
- Butanoate metabolism: 15, 27
- Pentose phosphate pathway: 14, 12
- Fatty acid elongation: 14, 13
- Tyrosine metabolism: 14, 7
- Peptidoglycan biosynthesis: 14, 11
- Fructose and mannose metabolism: 13, 11
- Starch and sucrose metabolism: 13, 12
- Reactions with no subsystem: 13, 31
- Lysine biosynthesis: 13, 11
- Histidine metabolism: 13, 14
- Lipopolysaccharide biosynthesis: 13, 12
- Nicotinate and nicotinamide metabolism: 13, 10
- Glutathione metabolism: 12, 14
- Propanoate metabolism: 11, 16
- Tryptophan metabolism: 11, 10
- Ubiquinone and other terpenoid-quinone biosynthesis: 11, 7
- Glycerophospholipid metabolism: 11, 17
- Biotin metabolism: 11, 11
- Sulfur metabolism: 10, 10
- Phenylalanine metabolism: 10, 7
- Thiamine metabolism: 10, 9
- beta-Alanine metabolism: 9, 9
- Glycerolipid metabolism: 9, 10
- Riboflavin metabolism: 9, 5
- Vitamin B6 metabolism: 9, 5
- Biosynthesis of unsaturated fatty acids: 8, 13
- Lysine degradation: 7, 14
- Selenocompound metabolism: 7, 6
- Chloroalkane and chloroalkene degradation: 7, 4
- C5-Branched dibasic acid metabolism: 6, 12
- D-Glutamine and D-glutamate metabolism: 6, 7
- Lipoic acid metabolism: 6, 3
- Pentose and glucuronate interconversions: 5, 5
- Aminobenzoate degradation: 5, 5
- Inositol phosphate metabolism: 4, 4
- Streptomycin biosynthesis: 4, 7
- Dioxin degradation: 4, 1
- Ascorbate and aldarate metabolism: 3, 2
- Benzoate degradation: 3, 7
- Cyanoamino acid metabolism: 3, 4
- Glucosinolate biosynthesis: 3, 2
- Penicillin and cephalosporin biosynthesis: 3, 3
- Isoquinoline alkaloid biosynthesis: 3, 3
- Arachidonic acid metabolism: 3, 4
- Polycyclic aromatic hydrocarbon degradation: 3, 1
- Nitrotoluene degradation: 3, 1
- Limonene and pinene degradation: 3, 2
- Phenylpropanoid biosynthesis: 3, 1
- Synthesis and degradation of ketone bodies: 2, 5
- Geraniol degradation: 2, 2
- Novobiocin biosynthesis: 2, 3
- Tropane, piperidine and pyridine alkaloid biosynthesis: 2, 2
- D-Alanine metabolism: 2, 3
- Polyketide sugar unit biosynthesis: 2, 3
- Naphthalene degradation: 2, 2
- Retinol metabolism: 2, 1
- Caprolactam degradation: 1, 1
- Chlorocyclohexane and chlorobenzene degradation: 1, 1
- Benzoxazinoid biosynthesis: 1, 1
- Butirosin and neomycin biosynthesis: 1, 1
- Biosynthesis of vancomycin group antibiotics: 1, 2
- Toluene degradation: 1, 1
- Carotenoid biosynthesis: 1, 1
- Ether lipid metabolism: 1, 1
- Zeatin biosynthesis: 1, 1
- N-Glycan biosynthesis: 1, 2
- Ethylbenzene degradation: 1, 1
- Taurine and hypotaurine metabolism: 1, 3
- Biosynthesis of ansamycins: 1, 2
- Xylene degradation: 1, 1

Biomass reaction BIOMASS_REACTION: glycine + L-tyrosine zwitterion + L-aspartate(1-) + L-lysinium(1+) + L-threonine zwitterion + L-isoleucine zwitterion + L-leucine zwitterion + L-valine zwitterion + L-argininium(1+) + L-asparagine zwitterion + glutamate(1-) + L-glutamine zwitterion + L-proline + L-histidine zwitterion + L-alanine zwitterion + L-serine + L-cysteine zwitterion + L-methionine zwitterion + L-phenylalanine + L-tryptophan zwitterion + AMP + GMP(3-) + CMP + UMP(2-) + dAMP + dGMP(2-) + dCMP(2-) + dTMP + glycogen + ATP => ADP + phosphate + biomass